Glycerophospholipid metabolism in an organism or community that the file does not name (part 1 of 2)
Subsystem of 3C02 (sirno/niche_expansion_data), a genome-scale metabolic model of an organism or community that the file does not name. It holds 210 reactions and 26 genes.
The model file names no subsystems; reactions are grouped by the subsystem or pathway that their identifiers have in BiGG, VMH, KEGG or MetaCyc, so a group may be only a fragment of its pathway.

- Dodecanoyl-ACP (n-C12:0ACP) + H+ + Phosphate => Acyl carrier protein + Dodecanoly-phosphate (n-C12:0) in the cytosol. Acyl-(acyl carrier protein):phosphate acyltransferase (C12:0), encoded by SEED_fig_666_1483_peg_3761 or SEED_fig_666_1483_peg_3765 or (SEED_fig_666_1483_peg_3761 and SEED_fig_666_1483_peg_3765).
- Dodecanoly-phosphate (n-C12:0) + Glycerol 3-phosphate => 1-dodecanoyl-sn-glycerol 3-phosphate + H+ + Phosphate in the cytosol. Acyl-phosphate:glycerol-3-phosphate acyltransferase (C12:0), encoded by SEED_fig_666_1483_peg_2079.
- 1-dodecanoyl-sn-glycerol 3-phosphate + Dodecanoyl-ACP (n-C12:0ACP) => Acyl carrier protein + 1,2-didodecanoyl-sn-glycerol 3-phosphate in the cytosol. 1-tetradecanoyl-sn-glycerol 3-phosphate O-acyltransferase (n-C12:0) (EC 2.3.1.51), encoded by SEED_fig_666_1483_peg_1169 or SEED_fig_666_1483_peg_2416 or SEED_fig_666_1483_peg_2574.
- CTP + H+ + 1,2-didodecanoyl-sn-glycerol 3-phosphate => CDP-1,2-didodecanoylglycerol + Diphosphate in the cytosol. CDP-diacylglycerol synthetase (n-C12:0) (EC 2.7.7.41), encoded by SEED_fig_666_1483_peg_3500.
- CDP-1,2-didodecanoylglycerol + Glycerol 3-phosphate => CMP + H+ + Phosphatidylglycerophosphate (didodecanoyl, n-C12:0) in the cytosol. Phosphatidylglycerol synthase (n-C12:0) (EC 2.7.8.5), encoded by SEED_fig_666_1483_peg_4059.
- H2O + Phosphatidylglycerophosphate (didodecanoyl, n-C12:0) => Phosphatidylglycerol (didodecanoyl, n-C12:0) + Phosphate in the cytosol. Phosphatidylglycerol phosphate phosphatase (n-C14:0) (EC 3.1.3.27), encoded by SEED_fig_666_1483_peg_2853 or SEED_fig_666_1483_peg_4170.
- CDP-1,2-didodecanoylglycerol + L-Serine => CMP + H+ + Phosphatidylserine (didodecanoyl, n-C12:0) in the cytosol. Phosphatidylserine syntase (n-C12:0) (EC 2.7.8.8), encoded by SEED_fig_666_1483_peg_3134.
- H+ + Phosphatidylserine (didodecanoyl, n-C12:0) => CO2 + Phosphatidylethanolamine (didodecanoyl, n-C12:0) in the cytosol. Phosphatidylserine decarboxylase (n-C12:0) (EC 4.1.1.65), encoded by SEED_fig_666_1483_peg_1634.
- H2O + 1,2-didodecanoyl-sn-glycerol 3-phosphate => 1,2-Diacyl-sn-glycerol (didodecanoyl, n-C12:0) + Phosphate in the cytosol. Phosphatidate phosphatase (n-C12:0), encoded by SEED_fig_666_1483_peg_4170.
- 1,2-Diacyl-sn-glycerol (didodecanoyl, n-C12:0) + ATP => ADP + H+ + 1,2-didodecanoyl-sn-glycerol 3-phosphate in the cytosol. Diacylglycerol kinase (n-C12:0), encoded by SEED_fig_666_1483_peg_1840.
- H+ + Myristoyl-ACP (n-C14:0ACP) + Phosphate => Acyl carrier protein + Tetradecanoyl-phosphate (n-C14:0) in the cytosol. Acyl-(acyl carrier protein):phosphate acyltransferase (C14:0), encoded by SEED_fig_666_1483_peg_3761 or SEED_fig_666_1483_peg_3765 or (SEED_fig_666_1483_peg_3761 and SEED_fig_666_1483_peg_3765).
- Glycerol 3-phosphate + Tetradecanoyl-phosphate (n-C14:0) => 1-tetradecanoyl-sn-glycerol 3-phosphate + H+ + Phosphate in the cytosol. Acyl-phosphate:glycerol-3-phosphate acyltransferase (C14:0), encoded by SEED_fig_666_1483_peg_2079.
- 1-tetradecanoyl-sn-glycerol 3-phosphate + Myristoyl-ACP (n-C14:0ACP) => Acyl carrier protein + 1,2-ditetradecanoyl-sn-glycerol 3-phosphate in the cytosol. 1-tetradecanoyl-sn-glycerol 3-phosphate O-acyltransferase (n-C14:0) (EC 2.3.1.51), encoded by SEED_fig_666_1483_peg_1169 or SEED_fig_666_1483_peg_2416 or SEED_fig_666_1483_peg_2574.
- CTP + H+ + 1,2-ditetradecanoyl-sn-glycerol 3-phosphate => CDP-1,2-ditetradecanoylglycerol + Diphosphate in the cytosol. CDP-diacylglycerol synthetase (n-C14:0) (EC 2.7.7.41), encoded by SEED_fig_666_1483_peg_3500.
- CDP-1,2-ditetradecanoylglycerol + Glycerol 3-phosphate => CMP + H+ + Phosphatidylglycerophosphate (ditetradecanoyl, n-C14:0) in the cytosol. Phosphatidylglycerol synthase (n-C14:0), encoded by SEED_fig_666_1483_peg_4059.
- H2O + Phosphatidylglycerophosphate (ditetradecanoyl, n-C14:0) => Phosphatidylglycerol (ditetradecanoyl, n-C14:0) + Phosphate in the cytosol. Phosphatidylglycerol phosphate phosphatase (n-C14:0), encoded by SEED_fig_666_1483_peg_2853 or SEED_fig_666_1483_peg_4170.
- CDP-1,2-ditetradecanoylglycerol + L-Serine => CMP + H+ + Phosphatidylserine (ditetradecanoyl, n-C14:0) in the cytosol. Phosphatidylserine syntase (n-C14:0), encoded by SEED_fig_666_1483_peg_3134.
- H+ + Phosphatidylserine (ditetradecanoyl, n-C14:0) => CO2 + Phosphatidylethanolamine (ditetradecanoyl, n-C14:0) in the cytosol. Phosphatidylserine decarboxylase (n-C14:0), encoded by SEED_fig_666_1483_peg_1634.
- H2O + 1,2-ditetradecanoyl-sn-glycerol 3-phosphate => 1,2-Diacyl-sn-glycerol (ditetradecanoyl, n-C14:0) + Phosphate in the cytosol. Phosphatidate phosphatase (n-C14:0), encoded by SEED_fig_666_1483_peg_4170.
- 1,2-Diacyl-sn-glycerol (ditetradecanoyl, n-C14:0) + ATP => ADP + H+ + 1,2-ditetradecanoyl-sn-glycerol 3-phosphate in the cytosol. Diacylglycerol kinase (n-C14:0), encoded by SEED_fig_666_1483_peg_1840.
- H+ + Phosphate + Cis-tetradec-7-enoyl-[acyl-carrier protein] (n-C14:1) => Acyl carrier protein + Tetradecanoyl-phosphate (n-C14:1) in the cytosol. Acyl-(acyl carrier protein):phosphate acyltransferase (C14:1), encoded by SEED_fig_666_1483_peg_3761 or SEED_fig_666_1483_peg_3765 or (SEED_fig_666_1483_peg_3761 and SEED_fig_666_1483_peg_3765).
- Glycerol 3-phosphate + Tetradecanoyl-phosphate (n-C14:1) => 1-tetradec-7-enoyl-sn-glycerol 3-phosphate + H+ + Phosphate in the cytosol. Acyl-phosphate:glycerol-3-phosphate acyltransferase (C14:1), encoded by SEED_fig_666_1483_peg_2079.
- 1-tetradec-7-enoyl-sn-glycerol 3-phosphate + Cis-tetradec-7-enoyl-[acyl-carrier protein] (n-C14:1) => Acyl carrier protein + 1,2-ditetradec-7-enoyl-sn-glycerol 3-phosphate in the cytosol. 1-tetradec-7-enoyl-sn-glycerol 3-phosphate O-acyltransferase (n-C14:1) (EC 2.3.1.51), encoded by SEED_fig_666_1483_peg_1169 or SEED_fig_666_1483_peg_2416 or SEED_fig_666_1483_peg_2574.
- CTP + H+ + 1,2-ditetradec-7-enoyl-sn-glycerol 3-phosphate => CDP-1,2-ditetradec-7-enoylglycerol + Diphosphate in the cytosol. CDP-diacylglycerol synthetase (n-C14:1) (EC 2.7.7.41), encoded by SEED_fig_666_1483_peg_3500.
- CDP-1,2-ditetradec-7-enoylglycerol + Glycerol 3-phosphate => CMP + H+ + Phosphatidylglycerophosphate (ditetradec-7-enoyl, n-C14:1) in the cytosol. Phosphatidylglycerol synthase (n-C14:1), encoded by SEED_fig_666_1483_peg_4059.
- H2O + Phosphatidylglycerophosphate (ditetradec-7-enoyl, n-C14:1) => Phosphatidylglycerol (ditetradec-7-enoyl, n-C14:1) + Phosphate in the cytosol. Phosphatidylglycerol phosphate phosphatase (n-C14:1), encoded by SEED_fig_666_1483_peg_2853 or SEED_fig_666_1483_peg_4170.
- CDP-1,2-ditetradec-7-enoylglycerol + L-Serine => CMP + H+ + Phosphatidylserine (ditetradec-7-enoyl, n-C14:1) in the cytosol. Phosphatidylserine syntase (n-C14:1), encoded by SEED_fig_666_1483_peg_3134.
- H+ + Phosphatidylserine (ditetradec-7-enoyl, n-C14:1) => CO2 + Phosphatidylethanolamine (ditetradec-7-enoyl, n-C14:1) in the cytosol. Phosphatidylserine decarboxylase (n-C14:1), encoded by SEED_fig_666_1483_peg_1634.
- H2O + 1,2-ditetradec-7-enoyl-sn-glycerol 3-phosphate => 1,2-Diacyl-sn-glycerol (ditetradec-7-enoyl, n-C14:1) + Phosphate in the cytosol. Phosphatidate phosphatase (n-C14:1), encoded by SEED_fig_666_1483_peg_4170.
- 1,2-Diacyl-sn-glycerol (ditetradec-7-enoyl, n-C14:1) + ATP => ADP + H+ + 1,2-ditetradec-7-enoyl-sn-glycerol 3-phosphate in the cytosol. Diacylglycerol kinase (n-C14:1), encoded by SEED_fig_666_1483_peg_1840.
- H+ + Palmitoyl-ACP (n-C16:0ACP) + Phosphate => Acyl carrier protein + Hexadecanoyl-phosphate (n-C16:0) in the cytosol. Acyl-(acyl carrier protein):phosphate acyltransferase (C16:0), encoded by SEED_fig_666_1483_peg_3761 or SEED_fig_666_1483_peg_3765 or (SEED_fig_666_1483_peg_3761 and SEED_fig_666_1483_peg_3765).
- Glycerol 3-phosphate + Hexadecanoyl-phosphate (n-C16:0) => 1-hexadecanoyl-sn-glycerol 3-phosphate + H+ + Phosphate in the cytosol. Acyl-phosphate:glycerol-3-phosphate acyltransferase (C16:0), encoded by SEED_fig_666_1483_peg_2079.
- 1-hexadecanoyl-sn-glycerol 3-phosphate + Palmitoyl-ACP (n-C16:0ACP) => Acyl carrier protein + 1,2-dihexadecanoyl-sn-glycerol 3-phosphate in the cytosol. 1-hexadecanoyl-sn-glycerol 3-phosphate O-acyltransferase (n-C16:0) (EC 2.3.1.51), encoded by SEED_fig_666_1483_peg_1169 or SEED_fig_666_1483_peg_2416 or SEED_fig_666_1483_peg_2574.
- CTP + H+ + 1,2-dihexadecanoyl-sn-glycerol 3-phosphate => CDP-1,2-dihexadecanoylglycerol + Diphosphate in the cytosol. CDP-diacylglycerol synthetase (n-C16:0) (EC 2.7.7.41), encoded by SEED_fig_666_1483_peg_3500.
- CDP-1,2-dihexadecanoylglycerol + Glycerol 3-phosphate => CMP + H+ + Phosphatidylglycerophosphate (dihexadecanoyl, n-C16:0) in the cytosol. Phosphatidylglycerol synthase (n-C16:0) (EC 2.7.8.5), encoded by SEED_fig_666_1483_peg_4059.
- H2O + Phosphatidylglycerophosphate (dihexadecanoyl, n-C16:0) => Phosphatidylglycerol (dihexadecanoyl, n-C16:0) + Phosphate in the cytosol. Phosphatidylglycerol phosphate phosphatase (n-C16:0) (EC 3.1.3.27), encoded by SEED_fig_666_1483_peg_2853 or SEED_fig_666_1483_peg_4170.
- CDP-1,2-dihexadecanoylglycerol + L-Serine => CMP + H+ + Phosphatidylserine (dihexadecanoyl, n-C16:0) in the cytosol. Phosphatidylserine syntase (n-C16:0) (EC 2.7.8.8), encoded by SEED_fig_666_1483_peg_3134.
- H+ + Phosphatidylserine (dihexadecanoyl, n-C16:0) => CO2 + Phosphatidylethanolamine (dihexadecanoyl, n-C16:0) in the cytosol. Phosphatidylserine decarboxylase (n-C16:0) (EC 4.1.1.65), encoded by SEED_fig_666_1483_peg_1634.
- H2O + 1,2-dihexadecanoyl-sn-glycerol 3-phosphate => 1,2-Diacyl-sn-glycerol (dihexadecanoyl, n-C16:0) + Phosphate in the cytosol. Phosphatidate phosphatase (n-C16:0) (EC 3.1.3.4), encoded by SEED_fig_666_1483_peg_4170.
- 1,2-Diacyl-sn-glycerol (dihexadecanoyl, n-C16:0) + ATP => ADP + H+ + 1,2-dihexadecanoyl-sn-glycerol 3-phosphate in the cytosol. Diacylglycerol kinase (n-C16:0) (EC 2.7.1.107), encoded by SEED_fig_666_1483_peg_1840.
- H+ + Cis-hexadec-9-enoyl-[acyl-carrier protein] (n-C16:1) + Phosphate => Acyl carrier protein + Hexadecanoyl-phosphate (n-C16:1) in the cytosol. Acyl-(acyl carrier protein):phosphate acyltransferase (C16:1), encoded by SEED_fig_666_1483_peg_3761 or SEED_fig_666_1483_peg_3765 or (SEED_fig_666_1483_peg_3761 and SEED_fig_666_1483_peg_3765).
- Glycerol 3-phosphate + Hexadecanoyl-phosphate (n-C16:1) => 1-hexadec-9-enoyl-sn-glycerol 3-phosphate + H+ + Phosphate in the cytosol. Acyl-phosphate:glycerol-3-phosphate acyltransferase (C16:1), encoded by SEED_fig_666_1483_peg_2079.
- 1-hexadec-9-enoyl-sn-glycerol 3-phosphate + Cis-hexadec-9-enoyl-[acyl-carrier protein] (n-C16:1) => Acyl carrier protein + 1,2-dihexadec-9-enoyl-sn-glycerol 3-phosphate in the cytosol. 1-hexadec-7-enoyl-sn-glycerol 3-phosphate O-acyltransferase (n-C16:1) (EC 2.3.1.51), encoded by SEED_fig_666_1483_peg_1169 or SEED_fig_666_1483_peg_2416 or SEED_fig_666_1483_peg_2574.
- CTP + H+ + 1,2-dihexadec-9-enoyl-sn-glycerol 3-phosphate => CDP-1,2-dihexadec-9-enoylglycerol + Diphosphate in the cytosol. CDP-diacylglycerol synthetase (n-C16:1) (EC 2.7.7.41), encoded by SEED_fig_666_1483_peg_3500.
- CDP-1,2-dihexadec-9-enoylglycerol + Glycerol 3-phosphate => CMP + H+ + Phosphatidylglycerophosphate (dihexadec-9-enoyl, n-C16:1) in the cytosol. Phosphatidylglycerol synthase (n-C16:1) (EC 2.7.8.5), encoded by SEED_fig_666_1483_peg_4059.
- H2O + Phosphatidylglycerophosphate (dihexadec-9-enoyl, n-C16:1) => Phosphatidylglycerol (dihexadec-9-enoyl, n-C16:1) + Phosphate in the cytosol. Phosphatidylglycerol phosphate phosphatase (n-C16:1) (EC 3.1.3.27), encoded by SEED_fig_666_1483_peg_2853 or SEED_fig_666_1483_peg_4170.
- CDP-1,2-dihexadec-9-enoylglycerol + L-Serine => CMP + H+ + Phosphatidylserine (dihexadec-9-enoyl, n-C16:1) in the cytosol. Phosphatidylserine syntase (n-C16:1) (EC 2.7.8.8), encoded by SEED_fig_666_1483_peg_3134.
- H+ + Phosphatidylserine (dihexadec-9-enoyl, n-C16:1) => CO2 + Phosphatidylethanolamine (dihexadec-9enoyl, n-C16:1) in the cytosol. Phosphatidylserine decarboxylase (n-C16:1) (EC 4.1.1.65), encoded by SEED_fig_666_1483_peg_1634.
- H2O + 1,2-dihexadec-9-enoyl-sn-glycerol 3-phosphate => 1,2-Diacyl-sn-glycerol (dihexadec-9-enoyl, n-C16:1) + Phosphate in the cytosol. Phosphatidate phosphatase (n-C16:1), encoded by SEED_fig_666_1483_peg_4170.
- 1,2-Diacyl-sn-glycerol (dihexadec-9-enoyl, n-C16:1) + ATP => ADP + H+ + 1,2-dihexadec-9-enoyl-sn-glycerol 3-phosphate in the cytosol. Diacylglycerol kinase (n-C16:1), encoded by SEED_fig_666_1483_peg_1840.
- H+ + Octadecanoyl-ACP (n-C18:0ACP) + Phosphate => Acyl carrier protein + Octadecanoyl-phosphate (n-C18:0) in the cytosol. Acyl-(acyl carrier protein):phosphate acyltransferase (C18:0), encoded by SEED_fig_666_1483_peg_3761 or SEED_fig_666_1483_peg_3765 or (SEED_fig_666_1483_peg_3761 and SEED_fig_666_1483_peg_3765).
- Glycerol 3-phosphate + Octadecanoyl-phosphate (n-C18:0) => 1-octadecanoyl-sn-glycerol 3-phosphate + H+ + Phosphate in the cytosol. Acyl-phosphate:glycerol-3-phosphate acyltransferase (C18:0), encoded by SEED_fig_666_1483_peg_2079.
- 1-octadecanoyl-sn-glycerol 3-phosphate + Octadecanoyl-ACP (n-C18:0ACP) => Acyl carrier protein + 1,2-dioctadecanoyl-sn-glycerol 3-phosphate in the cytosol. 1-octadecanoyl-sn-glycerol 3-phosphate O-acyltransferase (n-C18:0) (EC 2.3.1.51), encoded by SEED_fig_666_1483_peg_1169 or SEED_fig_666_1483_peg_2416 or SEED_fig_666_1483_peg_2574.
- CTP + H+ + 1,2-dioctadecanoyl-sn-glycerol 3-phosphate => CDP-1,2-dioctadecanoylglycerol + Diphosphate in the cytosol. CDP-diacylglycerol synthetase (n-C18:0) (EC 2.7.7.41), encoded by SEED_fig_666_1483_peg_3500.
- CDP-1,2-dioctadecanoylglycerol + Glycerol 3-phosphate => CMP + H+ + Phosphatidylglycerophosphate (dioctadecanoyl, n-C18:0) in the cytosol. Phosphatidylglycerol synthase (n-C18:0) (EC 2.7.8.5), encoded by SEED_fig_666_1483_peg_4059.
- H2O + Phosphatidylglycerophosphate (dioctadecanoyl, n-C18:0) => Phosphatidylglycerol (dioctadecanoyl, n-C18:0) + Phosphate in the cytosol. Phosphatidylglycerol phosphate phosphatase (n-C18:0) (EC 3.1.3.27), encoded by SEED_fig_666_1483_peg_2853 or SEED_fig_666_1483_peg_4170.
- CDP-1,2-dioctadecanoylglycerol + L-Serine => CMP + H+ + Phosphatidylserine (dioctadecanoyl, n-C18:0) in the cytosol. Phosphatidylserine syntase (n-C18:0) (EC 2.7.8.8), encoded by SEED_fig_666_1483_peg_3134.
- H+ + Phosphatidylserine (dioctadecanoyl, n-C18:0) => CO2 + Phosphatidylethanolamine (dioctadecanoyl, n-C18:0) in the cytosol. Phosphatidylserine decarboxylase (n-C18:0) (EC 4.1.1.65), encoded by SEED_fig_666_1483_peg_1634.
- H2O + 1,2-dioctadecanoyl-sn-glycerol 3-phosphate => 1,2-Diacyl-sn-glycerol (dioctadecanoyl, n-C18:0) + Phosphate in the cytosol. Phosphatidate phosphatase (n-C18:0), encoded by SEED_fig_666_1483_peg_4170.
- 1,2-Diacyl-sn-glycerol (dioctadecanoyl, n-C18:0) + ATP => ADP + H+ + 1,2-dioctadecanoyl-sn-glycerol 3-phosphate in the cytosol. Diacylglycerol kinase (n-C18:0), encoded by SEED_fig_666_1483_peg_1840.
- H+ + Cis-octadec-11-enoyl-[acyl-carrier protein] (n-C18:1) + Phosphate => Acyl carrier protein + Octadecanoyl-phosphate (n-C18:1) in the cytosol. Acyl-(acyl carrier protein):phosphate acyltransferase (C18:1), encoded by SEED_fig_666_1483_peg_3761 or SEED_fig_666_1483_peg_3765 or (SEED_fig_666_1483_peg_3761 and SEED_fig_666_1483_peg_3765).
- Glycerol 3-phosphate + Octadecanoyl-phosphate (n-C18:1) => 1-octadec-11-enoyl-sn-glycerol 3-phosphate + H+ + Phosphate in the cytosol. Acyl-phosphate:glycerol-3-phosphate acyltransferase (C18:1), encoded by SEED_fig_666_1483_peg_2079.
- 1-octadec-11-enoyl-sn-glycerol 3-phosphate + Cis-octadec-11-enoyl-[acyl-carrier protein] (n-C18:1) => Acyl carrier protein + 1,2-dioctadec-11-enoyl-sn-glycerol 3-phosphate in the cytosol. 1-octadec-7-enoyl-sn-glycerol 3-phosphate O-acyltransferase (n-C18:1) (EC 2.3.1.51), encoded by SEED_fig_666_1483_peg_1169 or SEED_fig_666_1483_peg_2416 or SEED_fig_666_1483_peg_2574.
- CTP + H+ + 1,2-dioctadec-11-enoyl-sn-glycerol 3-phosphate => CDP-1,2-dioctadec-11-enoylglycerol + Diphosphate in the cytosol. CDP-diacylglycerol synthetase (n-C18:1) (EC 2.7.7.41), encoded by SEED_fig_666_1483_peg_3500.
- CDP-1,2-dioctadec-11-enoylglycerol + Glycerol 3-phosphate => CMP + H+ + Phosphatidylglycerophosphate (dioctadec-11-enoyl, n-C18:1) in the cytosol. Phosphatidylglycerol synthase (n-C18:1) (EC 2.7.8.5), encoded by SEED_fig_666_1483_peg_4059.
- H2O + Phosphatidylglycerophosphate (dioctadec-11-enoyl, n-C18:1) => Phosphatidylglycerol (dioctadec-11-enoyl, n-C18:1) + Phosphate in the cytosol. Phosphatidylglycerol phosphate phosphatase (n-C18:1) (EC 3.1.3.27), encoded by SEED_fig_666_1483_peg_2853 or SEED_fig_666_1483_peg_4170.
- CDP-1,2-dioctadec-11-enoylglycerol + L-Serine => CMP + H+ + Phosphatidylserine (dioctadec-11-enoyl, n-C18:1) in the cytosol. Phosphatidylserine syntase (n-C18:1) (EC 2.7.8.8), encoded by SEED_fig_666_1483_peg_3134.
- H+ + Phosphatidylserine (dioctadec-11-enoyl, n-C18:1) => CO2 + Phosphatidylethanolamine (dioctadec-11-enoyl, n-C18:1) in the cytosol. Phosphatidylserine decarboxylase (n-C18:1) (EC 4.1.1.65), encoded by SEED_fig_666_1483_peg_1634.
- H2O + 1,2-dioctadec-11-enoyl-sn-glycerol 3-phosphate => 1,2-Diacyl-sn-glycerol (dioctadec-11-enoyl, n-C18:1) + Phosphate in the cytosol. Phosphatidate phosphatase (n-C18:1), encoded by SEED_fig_666_1483_peg_4170.
- 1,2-Diacyl-sn-glycerol (dioctadec-11-enoyl, n-C18:1) + ATP => ADP + H+ + 1,2-dioctadec-11-enoyl-sn-glycerol 3-phosphate in the cytosol. Diacylglycerol kinase (n-C18:1), encoded by SEED_fig_666_1483_peg_1840.
- Sn-Glycero-3-phosphocholine + H2O => Choline + Glycerol 3-phosphate + H+ in the cytosol. Glycerophosphodiester phosphodiesterase (Glycerophosphocholine) (EC 3.1.4.46), encoded by SEED_fig_666_1483_peg_1385 or SEED_fig_666_1483_peg_2240.
- Dodecanoyl-ACP (n-C12:0ACP) + Glycerol 3-phosphate => 1-dodecanoyl-sn-glycerol 3-phosphate + Acyl carrier protein in the cytosol. Glycerol-3-phosphate acyltransferase (C12:0) (EC 2.3.1.15), encoded by SEED_fig_666_1483_peg_1841 or SEED_fig_666_1483_peg_3765 or (SEED_fig_666_1483_peg_1841 and SEED_fig_666_1483_peg_3765).
- Glycerol 3-phosphate + Myristoyl-ACP (n-C14:0ACP) => 1-tetradecanoyl-sn-glycerol 3-phosphate + Acyl carrier protein in the cytosol. Glycerol-3-phosphate acyltransferase (C14:0) (EC 2.3.1.15), encoded by SEED_fig_666_1483_peg_1841 or SEED_fig_666_1483_peg_3765 or (SEED_fig_666_1483_peg_1841 and SEED_fig_666_1483_peg_3765).
- Glycerol 3-phosphate + Cis-tetradec-7-enoyl-[acyl-carrier protein] (n-C14:1) => 1-tetradec-7-enoyl-sn-glycerol 3-phosphate + Acyl carrier protein in the cytosol. Glycerol-3-phosphate acyltransferase (C14:1) (EC 2.3.1.15), encoded by SEED_fig_666_1483_peg_1841 or SEED_fig_666_1483_peg_3765 or (SEED_fig_666_1483_peg_1841 and SEED_fig_666_1483_peg_3765).
- Glycerol 3-phosphate + Palmitoyl-ACP (n-C16:0ACP) => 1-hexadecanoyl-sn-glycerol 3-phosphate + Acyl carrier protein in the cytosol. Glycerol-3-phosphate acyltransferase (C16:0) (EC 2.3.1.15), encoded by SEED_fig_666_1483_peg_1841 or SEED_fig_666_1483_peg_3765 or (SEED_fig_666_1483_peg_1841 and SEED_fig_666_1483_peg_3765).
- Glycerol 3-phosphate + Cis-hexadec-9-enoyl-[acyl-carrier protein] (n-C16:1) => 1-hexadec-9-enoyl-sn-glycerol 3-phosphate + Acyl carrier protein in the cytosol. Glycerol-3-phosphate acyltransferase (C16:1) (EC 2.3.1.15), encoded by SEED_fig_666_1483_peg_1841 or SEED_fig_666_1483_peg_3765 or (SEED_fig_666_1483_peg_1841 and SEED_fig_666_1483_peg_3765).
- Glycerol 3-phosphate + Octadecanoyl-ACP (n-C18:0ACP) => 1-octadecanoyl-sn-glycerol 3-phosphate + Acyl carrier protein in the cytosol. Glycerol-3-phosphate acyltransferase (C18:0) (EC 2.3.1.15), encoded by SEED_fig_666_1483_peg_1841 or SEED_fig_666_1483_peg_3765 or (SEED_fig_666_1483_peg_1841 and SEED_fig_666_1483_peg_3765).
- Glycerol 3-phosphate + Cis-octadec-11-enoyl-[acyl-carrier protein] (n-C18:1) => 1-octadec-11-enoyl-sn-glycerol 3-phosphate + Acyl carrier protein in the cytosol. Glycerol-3-phosphate acyltransferase (C18:1) (EC 2.3.1.15), encoded by SEED_fig_666_1483_peg_1841 or SEED_fig_666_1483_peg_3765 or (SEED_fig_666_1483_peg_1841 and SEED_fig_666_1483_peg_3765).
- Glycerol 3-phosphate + NAD+ <=> Dihydroxyacetone phosphate + H+ + NADH in the cytosol. Glycerol-3-phosphate dehydrogenase (NAD) (EC 1.1.1.94), encoded by SEED_fig_666_1483_peg_4527.
- Dihydroxyacetone phosphate + H+ + NADPH => Glycerol 3-phosphate + NADP+ in the cytosol. Glycerol-3-phosphate dehydrogenase (NADP) (EC 1.1.1.94), encoded by SEED_fig_666_1483_peg_1585.
- Sn-Glycero-3-phosphocholine + H2O => Choline + Glycerol 3-phosphate + H+ in the periplasm. Glycerophosphodiester phosphodiesterase (Glycerophosphocholine) (EC 3.1.4.46), encoded by SEED_fig_666_1483_peg_1385.
- Glycerophosphoserine + H2O => Glycerol 3-phosphate + H+ + L-Serine in the cytosol. Glycerophosphodiester phosphodiesterase (Glycerophosphoserine) (EC 3.1.4.46), encoded by SEED_fig_666_1483_peg_1385 or SEED_fig_666_1483_peg_2240.
- Glycerophosphoserine + H2O => Glycerol 3-phosphate + H+ + L-Serine in the periplasm. Glycerophosphodiester phosphodiesterase (Glycerophosphoserine) (EC 3.1.4.46), encoded by SEED_fig_666_1483_peg_1385.
- Sn-Glycero-3-phospho-1-inositol + H2O => Glycerol 3-phosphate + H+ + Myo-Inositol in the cytosol. Glycerophosphodiester phosphodiesterase (Glycerophosphoinositol) (EC 3.1.4.44), encoded by SEED_fig_666_1483_peg_1385 or SEED_fig_666_1483_peg_2240.
- Sn-Glycero-3-phospho-1-inositol + H2O => Glycerol 3-phosphate + H+ + Myo-Inositol in the periplasm. Glycerophosphodiester phosphodiesterase (Glycerophosphoinositol) (EC 3.1.4.44), encoded by SEED_fig_666_1483_peg_1385.
- 2-dodecanoyl-sn-glycerol 3-phosphate + H2O => Dodecanoate (n-C12:0) + Glycerol 3-phosphate + 2 H+ in the cytosol. Lysophospholipase L2 (2-acylglycerophosphotidate, n-C12:0) (EC 3.1.1.5), encoded by SEED_fig_666_1483_peg_2191.
- 2-Acyl-sn-glycero-3-phosphoethanolamine (n-C12:0) + ATP + Dodecanoate (n-C12:0) => AMP + Phosphatidylethanolamine (didodecanoyl, n-C12:0) + Diphosphate in the cytosol. 2-acyl-glycerophospho-ethanolamine acyltransferase (n-C12:0), encoded by SEED_fig_666_1483_peg_2698 or SEED_fig_666_1483_peg_4184.
- 2-Acyl-sn-glycero-3-phosphoglycerol (n-C12:0) + ATP + Dodecanoate (n-C12:0) => AMP + Phosphatidylglycerol (didodecanoyl, n-C12:0) + Diphosphate in the cytosol. 2-acyl-glycerophospho-glycerol acyltransferase (n-C12:0), encoded by SEED_fig_666_1483_peg_2698 or SEED_fig_666_1483_peg_4184.
- 2-tetradecanoyl-sn-glycerol 3-phosphate + H2O => Glycerol 3-phosphate + 2 H+ + Tetradecanoate (n-C14:0) in the cytosol. Lysophospholipase L2 (2-acylglycerophosphotidate, n-C14:0) (EC 3.1.1.5), encoded by SEED_fig_666_1483_peg_2191.
- 2-Acyl-sn-glycero-3-phosphoethanolamine (n-C14:0) + ATP + Tetradecanoate (n-C14:0) => AMP + Phosphatidylethanolamine (ditetradecanoyl, n-C14:0) + Diphosphate in the cytosol. 2-acyl-glycerophospho-ethanolamine acyltransferase (n-C14:0), encoded by SEED_fig_666_1483_peg_2698 or SEED_fig_666_1483_peg_4184.
- 2-Acyl-sn-glycero-3-phosphoglycerol (n-C14:0) + ATP + Tetradecanoate (n-C14:0) => AMP + Phosphatidylglycerol (ditetradecanoyl, n-C14:0) + Diphosphate in the cytosol. 2-acyl-glycerophospho-glycerol acyltransferase (n-C14:0), encoded by SEED_fig_666_1483_peg_2698 or SEED_fig_666_1483_peg_4184.
- 2-tetradec-7-enoyl-sn-glycerol 3-phosphate + H2O => Glycerol 3-phosphate + 2 H+ + Tetradecenoate (n-C14:1) in the cytosol. Lysophospholipase L2 (2-acylglycerophosphotidate, n-C14:1) (EC 3.1.1.5), encoded by SEED_fig_666_1483_peg_2191.
- 2-Acyl-sn-glycero-3-phosphoethanolamine (n-C14:1) + ATP + Tetradecenoate (n-C14:1) => AMP + Phosphatidylethanolamine (ditetradec-7-enoyl, n-C14:1) + Diphosphate in the cytosol. 2-acyl-glycerophospho-ethanolamine acyltransferase (n-C14:1), encoded by SEED_fig_666_1483_peg_2698 or SEED_fig_666_1483_peg_4184.
- 2-Acyl-sn-glycero-3-phosphoglycerol (n-C14:1) + ATP + Tetradecenoate (n-C14:1) => AMP + Phosphatidylglycerol (ditetradec-7-enoyl, n-C14:1) + Diphosphate in the cytosol. 2-acyl-glycerophospho-glycerol acyltransferase (n-C14:1), encoded by SEED_fig_666_1483_peg_2698 or SEED_fig_666_1483_peg_4184.
- 2-hexadecanoyl-sn-glycerol 3-phosphate + H2O => Glycerol 3-phosphate + 2 H+ + Hexadecanoate (n-C16:0) in the cytosol. Lysophospholipase L2 (2-acylglycerophosphotidate, n-C16:0) (EC 3.1.1.5), encoded by SEED_fig_666_1483_peg_2191.
- 2-Acyl-sn-glycero-3-phosphoethanolamine (n-C16:0) + ATP + Hexadecanoate (n-C16:0) => AMP + Phosphatidylethanolamine (dihexadecanoyl, n-C16:0) + Diphosphate in the cytosol. 2-acyl-glycerophospho-ethanolamine acyltransferase (n-C16:0) (EC 2.3.1.40), encoded by SEED_fig_666_1483_peg_2698 or SEED_fig_666_1483_peg_4184.
- 2-Acyl-sn-glycero-3-phosphoglycerol (n-C16:0) + ATP + Hexadecanoate (n-C16:0) => AMP + Phosphatidylglycerol (dihexadecanoyl, n-C16:0) + Diphosphate in the cytosol. 2-acyl-glycerophospho-glycerol acyltransferase (n-C16:0), encoded by SEED_fig_666_1483_peg_2698 or SEED_fig_666_1483_peg_4184.
- 2-hexadec-9-enoyl-sn-glycerol 3-phosphate + H2O => Glycerol 3-phosphate + 2 H+ + Hexadecenoate (n-C16:1) in the cytosol. Lysophospholipase L2 (2-acylglycerophosphotidate, n-C16:1), encoded by SEED_fig_666_1483_peg_2191.
- 2-Acyl-sn-glycero-3-phosphoethanolamine (n-C16:1) + ATP + Hexadecenoate (n-C16:1) => AMP + Phosphatidylethanolamine (dihexadec-9enoyl, n-C16:1) + Diphosphate in the cytosol. 2-acyl-glycerophospho-ethanolamine acyltransferase (n-C16:1), encoded by SEED_fig_666_1483_peg_2698 or SEED_fig_666_1483_peg_4184.
- 2-Acyl-sn-glycero-3-phosphoglycerol (n-C16:1) + ATP + Hexadecenoate (n-C16:1) => AMP + Phosphatidylglycerol (dihexadec-9-enoyl, n-C16:1) + Diphosphate in the cytosol. 2-acyl-glycerophospho-glycerol acyltransferase (n-C16:1), encoded by SEED_fig_666_1483_peg_2698 or SEED_fig_666_1483_peg_4184.
- 2-octadecanoyl-sn-glycerol 3-phosphate + H2O => Glycerol 3-phosphate + 2 H+ + Octadecanoate (n-C18:0) in the cytosol. Lysophospholipase L2 (2-acylglycerophosphotidate, n-C18:0) (EC 3.1.1.5), encoded by SEED_fig_666_1483_peg_2191.
- 2-Acyl-sn-glycero-3-phosphoethanolamine (n-C18:0) + ATP + Octadecanoate (n-C18:0) => AMP + Phosphatidylethanolamine (dioctadecanoyl, n-C18:0) + Diphosphate in the cytosol. 2-acyl-glycerophospho-ethanolamine acyltransferase (n-C18:0) (EC 2.3.1.40), encoded by SEED_fig_666_1483_peg_2698 or SEED_fig_666_1483_peg_4184.
- 2-Acyl-sn-glycero-3-phosphoglycerol (n-C18:0) + ATP + Octadecanoate (n-C18:0) => AMP + Phosphatidylglycerol (dioctadecanoyl, n-C18:0) + Diphosphate in the cytosol. 2-acyl-glycerophospho-glycerol acyltransferase (n-C18:0), encoded by SEED_fig_666_1483_peg_2698 or SEED_fig_666_1483_peg_4184.
- 2-octadec-11-enoyl-sn-glycerol 3-phosphate + H2O => Glycerol 3-phosphate + 2 H+ + Octadecenoate (n-C18:1) in the cytosol. Lysophospholipase L2 (2-acylglycerophosphotidate, n-C18:1), encoded by SEED_fig_666_1483_peg_2191.